Transport, Inner Membrane in an organism or community that the file does not name (part 2 of 2)
Subsystem of SRR9206471.asm1 (Gibbons-Lab/2021_microbiome_course_data), a genome-scale metabolic model of an organism or community that the file does not name. It holds 208 reactions and 69 genes.
The model file names no subsystems; reactions are grouped by the subsystem or pathway that their identifiers have in BiGG, VMH, KEGG or MetaCyc, so a group may be only a fragment of its pathway.

- H+ [periplasm] + Magnesium [periplasm] -> H+ [cytosol] + Magnesium [cytosol]. Magnesium transport in via proton symport (periplasm), encoded by k141_136_95.
- M-Xylene [periplasm] <-> M-Xylene [cytosol]. Passive diffusion, no gene assigned.
- H+ [periplasm] + Ammonium [cytosol] -> H+ [cytosol] + Ammonium [periplasm]. Ammonia transport out via proton antiport, encoded by k141_86_14.
- ATP [cytosol] + H2O [cytosol] + Nitrate [periplasm] -> ADP [cytosol] + H+ [cytosol] + Nitrate [cytosol] + Phosphate [cytosol]. Nitrate transport via ABC system (periplasm) (EC 3.6.3.26), encoded by k141_133_38 or k141_98_25.
- ATP [cytosol] + H2O [cytosol] + Ornithine [periplasm] -> ADP [cytosol] + H+ [cytosol] + Ornithine [cytosol] + Phosphate [cytosol]. Ornithine transport via ABC system (periplasm) (EC 3.6.3.21), encoded by k141_37_139.
- ATP [cytosol] + H2O [cytosol] + 1,2-didodecanoyl-sn-glycerol 3-phosphate [cytosol] -> ADP [cytosol] + H+ [cytosol] + 1,2-didodecanoyl-sn-glycerol 3-phosphate [periplasm] + Phosphate [cytosol]. Phosphatidate transport via ABC system (n-C12:0, periplasm), encoded by k141_37_108.
- ATP [cytosol] + H2O [cytosol] + 1,2-ditetradecanoyl-sn-glycerol 3-phosphate [cytosol] -> ADP [cytosol] + H+ [cytosol] + 1,2-ditetradecanoyl-sn-glycerol 3-phosphate [periplasm] + Phosphate [cytosol]. Phosphatidate transport via ABC system (n-C14:0, periplasm), encoded by k141_37_108.
- ATP [cytosol] + H2O [cytosol] + 1,2-ditetradec-7-enoyl-sn-glycerol 3-phosphate [cytosol] -> ADP [cytosol] + H+ [cytosol] + 1,2-ditetradec-7-enoyl-sn-glycerol 3-phosphate [periplasm] + Phosphate [cytosol]. Phosphatidate transport via ABC system (n-C14:1, periplasm), encoded by k141_37_108.
- ATP [cytosol] + H2O [cytosol] + 1,2-dihexadecanoyl-sn-glycerol 3-phosphate [cytosol] -> ADP [cytosol] + H+ [cytosol] + 1,2-dihexadecanoyl-sn-glycerol 3-phosphate [periplasm] + Phosphate [cytosol]. Phosphatidate transport via ABC system (n-C16:0, periplasm), encoded by k141_37_108.
- ATP [cytosol] + H2O [cytosol] + 1,2-dihexadec-9-enoyl-sn-glycerol 3-phosphate [cytosol] -> ADP [cytosol] + H+ [cytosol] + 1,2-dihexadec-9-enoyl-sn-glycerol 3-phosphate [periplasm] + Phosphate [cytosol]. Phosphatidate transport via ABC system (n-C16:1, periplasm), encoded by k141_37_108.
- ATP [cytosol] + H2O [cytosol] + 1,2-dioctadecanoyl-sn-glycerol 3-phosphate [cytosol] -> ADP [cytosol] + H+ [cytosol] + 1,2-dioctadecanoyl-sn-glycerol 3-phosphate [periplasm] + Phosphate [cytosol]. Phosphatidate transport via ABC system (n-C18:0, periplasm), encoded by k141_37_108.
- ATP [cytosol] + H2O [cytosol] + 1,2-dioctadec-11-enoyl-sn-glycerol 3-phosphate [cytosol] -> ADP [cytosol] + H+ [cytosol] + 1,2-dioctadec-11-enoyl-sn-glycerol 3-phosphate [periplasm] + Phosphate [cytosol]. Phosphatidate transport via ABC system (n-C18:1, periplasm), encoded by k141_37_108.
- ATP [cytosol] + H2O [cytosol] + Phosphatidylethanolamine (didodecanoyl, n-C12:0) [cytosol] -> ADP [cytosol] + H+ [cytosol] + Phosphatidylethanolamine (didodecanoyl, n-C12:0) [periplasm] + Phosphate [cytosol]. Phosphatidylethanolamine transport via ABC system (n-C12:0, periplasm), encoded by k141_37_108.
- ATP [cytosol] + H2O [cytosol] + Phosphatidylethanolamine (ditetradecanoyl, n-C14:0) [cytosol] -> ADP [cytosol] + H+ [cytosol] + Phosphatidylethanolamine (ditetradecanoyl, n-C14:0) [periplasm] + Phosphate [cytosol]. Phosphatidylethanolamine transport via ABC system (n-C14:0, periplasm), encoded by k141_37_108.
- ATP [cytosol] + H2O [cytosol] + Phosphatidylethanolamine (ditetradec-7-enoyl, n-C14:1) [cytosol] -> ADP [cytosol] + H+ [cytosol] + Phosphatidylethanolamine (ditetradec-7-enoyl, n-C14:1) [periplasm] + Phosphate [cytosol]. Phosphatidylethanolamine transport via ABC system (n-C14:1, periplasm), encoded by k141_37_108.
- ATP [cytosol] + H2O [cytosol] + Phosphatidylethanolamine (dihexadec-9enoyl, n-C16:1) [cytosol] -> ADP [cytosol] + H+ [cytosol] + Phosphatidylethanolamine (dihexadec-9enoyl, n-C16:1) [periplasm] + Phosphate [cytosol]. Phosphatidylethanolamine transport via ABC system (n-C16:1, periplasm), encoded by k141_37_108.
- ATP [cytosol] + H2O [cytosol] + Phosphatidylethanolamine (dioctadecanoyl, n-C18:0) [cytosol] -> ADP [cytosol] + H+ [cytosol] + Phosphatidylethanolamine (dioctadecanoyl, n-C18:0) [periplasm] + Phosphate [cytosol]. Phosphatidylethanolamine transport via ABC system (n-C18:0, periplasm), encoded by k141_37_108.
- ATP [cytosol] + H2O [cytosol] + Phosphatidylethanolamine (dioctadec-11-enoyl, n-C18:1) [cytosol] -> ADP [cytosol] + H+ [cytosol] + Phosphatidylethanolamine (dioctadec-11-enoyl, n-C18:1) [periplasm] + Phosphate [cytosol]. Phosphatidylethanolamine transport via ABC system (n-C18:1, periplasm), encoded by k141_37_108.
- ATP [cytosol] + H2O [cytosol] + Phosphatidylglycerol (didodecanoyl, n-C12:0) [cytosol] -> ADP [cytosol] + H+ [cytosol] + Phosphatidylglycerol (didodecanoyl, n-C12:0) [periplasm] + Phosphate [cytosol]. Phosphatidylglycerol transport via ABC system (n-C12:0, periplasm), encoded by k141_37_108.
- ATP [cytosol] + H2O [cytosol] + Phosphatidylglycerol (ditetradecanoyl, n-C14:0) [cytosol] -> ADP [cytosol] + H+ [cytosol] + Phosphatidylglycerol (ditetradecanoyl, n-C14:0) [periplasm] + Phosphate [cytosol]. Phosphatidylglycerol transport via ABC system (n-C14:0, periplasm), encoded by k141_37_108.
- ATP [cytosol] + H2O [cytosol] + Phosphatidylglycerol (ditetradec-7-enoyl, n-C14:1) [cytosol] -> ADP [cytosol] + H+ [cytosol] + Phosphatidylglycerol (ditetradec-7-enoyl, n-C14:1) [periplasm] + Phosphate [cytosol]. Phosphatidylglycerol transport via ABC system (n-C14:1, periplasm), encoded by k141_37_108.
- ATP [cytosol] + H2O [cytosol] + Phosphatidylglycerol (dihexadecanoyl, n-C16:0) [cytosol] -> ADP [cytosol] + H+ [cytosol] + Phosphatidylglycerol (dihexadecanoyl, n-C16:0) [periplasm] + Phosphate [cytosol]. Phosphatidylglycerol transport via ABC system (n-C16:0, periplasm), encoded by k141_37_108.
- ATP [cytosol] + H2O [cytosol] + Phosphatidylglycerol (dihexadec-9-enoyl, n-C16:1) [cytosol] -> ADP [cytosol] + H+ [cytosol] + Phosphatidylglycerol (dihexadec-9-enoyl, n-C16:1) [periplasm] + Phosphate [cytosol]. Phosphatidylglycerol transport via ABC system (n-C16:1, periplasm), encoded by k141_37_108.
- ATP [cytosol] + H2O [cytosol] + Phosphatidylglycerol (dioctadecanoyl, n-C18:0) [cytosol] -> ADP [cytosol] + H+ [cytosol] + Phosphatidylglycerol (dioctadecanoyl, n-C18:0) [periplasm] + Phosphate [cytosol]. Phosphatidylglycerol transport via ABC system (n-C18:0, periplasm), encoded by k141_37_108.
- ATP [cytosol] + H2O [cytosol] + Phosphatidylglycerol (dioctadec-11-enoyl, n-C18:1) [cytosol] -> ADP [cytosol] + H+ [cytosol] + Phosphatidylglycerol (dioctadec-11-enoyl, n-C18:1) [periplasm] + Phosphate [cytosol]. Phosphatidylglycerol transport via ABC system (n-C18:1, periplasm), encoded by k141_37_108.
- ATP [cytosol] + H2O [cytosol] + Phosphatidylglycerophosphate (didodecanoyl, n-C12:0) [cytosol] -> ADP [cytosol] + H+ [cytosol] + Phosphatidylglycerophosphate (didodecanoyl, n-C12:0) [periplasm] + Phosphate [cytosol]. Phosphatidylglycerophosphate transport via ABC system (n-C12:0, periplasm), encoded by k141_37_108.
- ATP [cytosol] + H2O [cytosol] + Phosphatidylglycerophosphate (ditetradecanoyl, n-C14:0) [cytosol] -> ADP [cytosol] + H+ [cytosol] + Phosphatidylglycerophosphate (ditetradecanoyl, n-C14:0) [periplasm] + Phosphate [cytosol]. Phosphatidylglycerophosphate transport via ABC system (n-C14:0, periplasm), encoded by k141_37_108.
- ATP [cytosol] + H2O [cytosol] + Phosphatidylglycerophosphate (ditetradec-7-enoyl, n-C14:1) [cytosol] -> ADP [cytosol] + H+ [cytosol] + Phosphatidylglycerophosphate (ditetradec-7-enoyl, n-C14:1) [periplasm] + Phosphate [cytosol]. Phosphatidylglycerophosphate transport via ABC system (n-C14:1, periplasm), encoded by k141_37_108.
- ATP [cytosol] + H2O [cytosol] + Phosphatidylglycerophosphate (dihexadecanoyl, n-C16:0) [cytosol] -> ADP [cytosol] + H+ [cytosol] + Phosphatidylglycerophosphate (dihexadecanoyl, n-C16:0) [periplasm] + Phosphate [cytosol]. Phosphatidylglycerophosphate transport via ABC system (n-C16:0, periplasm), encoded by k141_37_108.
- ATP [cytosol] + H2O [cytosol] + Phosphatidylglycerophosphate (dihexadec-9-enoyl, n-C16:1) [cytosol] -> ADP [cytosol] + H+ [cytosol] + Phosphatidylglycerophosphate (dihexadec-9-enoyl, n-C16:1) [periplasm] + Phosphate [cytosol]. Phosphatidylglycerophosphate transport via ABC system (n-C16:1, periplasm), encoded by k141_37_108.
- ATP [cytosol] + H2O [cytosol] + Phosphatidylglycerophosphate (dioctadecanoyl, n-C18:0) [cytosol] -> ADP [cytosol] + H+ [cytosol] + Phosphatidylglycerophosphate (dioctadecanoyl, n-C18:0) [periplasm] + Phosphate [cytosol]. Phosphatidylglycerophosphate transport via ABC system (n-C18:0, periplasm), encoded by k141_37_108.
- ATP [cytosol] + H2O [cytosol] + Phosphatidylglycerophosphate (dioctadec-11-enoyl, n-C18:1) [cytosol] -> ADP [cytosol] + H+ [cytosol] + Phosphatidylglycerophosphate (dioctadec-11-enoyl, n-C18:1) [periplasm] + Phosphate [cytosol]. Phosphatidylglycerophosphate transport via ABC system (n-C18:1, periplasm), encoded by k141_37_108.
- 3 Sodium [periplasm] + Phosphate [periplasm] -> 3 Sodium [cytosol] + Phosphate [cytosol]. Phosphate transport in via three Na+ symporter (periplasm), encoded by k141_8_44.
- H2O [cytosol] + Diphosphate [cytosol] -> H+ [periplasm] + 2 Phosphate [cytosol]. Inorganic diphosphatase (one proton translocation) (periplasm) (EC 3.6.1.1), encoded by k141_37_143.
- ATP [cytosol] + H2O [cytosol] + L-Prolinylglycine [periplasm] -> ADP [cytosol] + H+ [cytosol] + Phosphate [cytosol] + L-Prolinylglycine [cytosol]. L-Prolinylglycine (Pro-Gly) transport via ABC system (periplasm), encoded by k141_98_25.
- ATP [cytosol] + H2O [cytosol] + L-Proline [periplasm] -> ADP [cytosol] + H+ [cytosol] + Phosphate [cytosol] + L-Proline [cytosol]. L-proline transport via ABC system (periplasm), encoded by k141_114_2 or k141_146_33 or k141_8_66 or (k141_114_2 and k141_114_3).
- ATP [cytosol] + H2O [cytosol] + Putrescine [periplasm] -> ADP [cytosol] + H+ [cytosol] + Phosphate [cytosol] + Putrescine [cytosol]. Putrescine transport via ABC system (periplasm) (EC 3.6.3.31), encoded by k141_150_76 or k141_150_78 or (k141_133_38 and k141_150_78) or (k141_150_76 and k141_150_77) or (k141_150_76 and k141_150_78) or (k141_150_77 and k141_150_78) or (k141_133_38 and k141_150_77 and k141_150_78) or (k141_150_76 and k141_150_77 and k141_150_78).
- P-methyltoluene [periplasm] -> P-methyltoluene [cytosol]. P methyltoluene passive diffusion, no gene assigned.
- 3 hydroxyheptanoic acid [periplasm] <-> 3 hydroxyheptanoic acid [cytosol]. R 3 Hydroxy acid transport diffusion C70   periplasm, no gene assigned.
- 3 Hydroxy 5 phenylpentanoic acic [periplasm] <-> 3 Hydroxy 5 phenylpentanoic acic [cytosol]. R 3 Hydroxyphenyl acid transport diffusion C50   periplasm, no gene assigned.
- 3 Hydroxy 6 phenylhexanoic acid [periplasm] <-> 3 Hydroxy 6 phenylhexanoic acid [cytosol]. R 3 Hydroxyphenyl acid transport diffusion C60   periplasm, no gene assigned.
- 3 Hydroxy 7 phenylheptanoic acid [periplasm] <-> 3 Hydroxy 7 phenylheptanoic acid [cytosol]. R 3 Hydroxyphenyl acid transport diffusion C70   periplasm, no gene assigned.
- 3 Hydroxy 8 phenyloctanoic acid [periplasm] <-> 3 Hydroxy 8 phenyloctanoic acid [cytosol]. R 3 Hydroxyphenyl acid transport diffusion C80   periplasm, no gene assigned.
- ATP [cytosol] + H2O [cytosol] + D-Ribose [periplasm] -> ADP [cytosol] + H+ [cytosol] + Phosphate [cytosol] + D-Ribose [cytosol]. D-ribose transport via ABC system (periplasm) (EC 3.6.3.17), encoded by k141_129_49 or k141_153_30.
- H+ [periplasm] + L-Rhamnose [periplasm] -> H+ [cytosol] + L-Rhamnose [cytosol]. L-rhamnose transport via proton symport (periplasm), encoded by k141_15_5.
- ATP [cytosol] + H2O [cytosol] + Salmochelin-S4 [cytosol] -> ADP [cytosol] + H+ [cytosol] + Phosphate [cytosol] + Salmochelin-S4 [periplasm]. Salmochelin S4 transport via ABC system periplasm, encoded by k141_37_108.
- ATP [cytosol] + H2O [cytosol] + Sulfite [periplasm] -> ADP [cytosol] + H+ [cytosol] + Phosphate [cytosol] + Sulfite [cytosol]. Sulfite transport via ABC system (periplasm), encoded by k141_133_38 or k141_56_8.
- Sodium [periplasm] + Sulfate [periplasm] -> Sodium [cytosol] + Sulfate [cytosol]. Sulfate transport via sodium symport, encoded by k141_153_55.
- Phosphoenolpyruvate [cytosol] + Sucrose [periplasm] -> Pyruvate [cytosol] + Sucrose 6-phosphate [cytosol]. Sucrose transport via PEP:Pyr  (periplasm), encoded by k141_102_92.
- 3 H+ [periplasm] + D-tartrate [periplasm] -> 3 H+ [cytosol] + D-tartrate [cytosol]. D-tartrate transport via proton symport (3 H) (periplasm), encoded by k141_77_37.
- H+ [periplasm] + Thymidine [periplasm] -> H+ [cytosol] + Thymidine [cytosol]. Thymidine transport in via proton symport (periplasm), encoded by k141_83_48.
- ATP [cytosol] + H2O [cytosol] + L-Threonine [periplasm] -> ADP [cytosol] + H+ [cytosol] + Phosphate [cytosol] + L-Threonine [cytosol]. L-threonine transport via ABC system (periplasm), encoded by k141_56_6.
- 2 4 6 Trinitrotoluene [periplasm] -> 2 4 6 Trinitrotoluene [cytosol]. Trinitrotoluene transport via diffusion  periplasm to cytosol  irreversible, no gene assigned.
- Toluene [periplasm] -> Toluene [cytosol]. Toluene transport via diffusion, no gene assigned.
- Phosphoenolpyruvate [cytosol] + Trehalose [periplasm] -> Pyruvate [cytosol] + Alpha,alpha'-Trehalose 6-phosphate [cytosol]. Trehalose transport via PEP:Pyr PTS (periplasm) (EC 2.7.1.69), encoded by k141_102_92.
- H+ [periplasm] + Tetracycline [periplasm] -> H+ [cytosol] + Tetracycline [cytosol]. Tetracycline transport, no gene assigned.
- H+ [periplasm] + Uracil [periplasm] -> H+ [cytosol] + Uracil [cytosol]. Uracil transport in via proton symport (periplasm), encoded by k141_103_70.
- Urea [periplasm] <-> Urea [cytosol]. Urea transport via facilitate diffusion (periplasm), encoded by k141_136_125 or k141_157_4.
- H+ [periplasm] + Uridine [periplasm] -> H+ [cytosol] + Uridine [cytosol]. Uridine transport in via proton symport (periplasm), encoded by k141_83_48.
- ATP [cytosol] + H2O [cytosol] + L-Valine [periplasm] -> ADP [cytosol] + H+ [cytosol] + Phosphate [cytosol] + L-Valine [cytosol]. L-valine transport via ABC system (periplasm), encoded by k141_56_6 or k141_8_66 or (k141_146_33 and k141_56_6).
- H+ [periplasm] + Xanthine [periplasm] -> H+ [cytosol] + Xanthine [cytosol]. Xanthine transport in via proton symport (periplasm), encoded by k141_103_70.
- H+ [periplasm] + Xanthosine [periplasm] -> H+ [cytosol] + Xanthosine [cytosol]. Xanthosine transport via proton symport (periplasm), encoded by k141_83_48.
- H+ [periplasm] + D-Xylose [periplasm] -> H+ [cytosol] + D-Xylose [cytosol]. D-xylose transport in via proton symport (periplasm), encoded by k141_107_148 or k141_52_6.
- ATP [cytosol] + H2O [cytosol] + (2R,4S)-2-methyl-2,3,3,4-tetrahydroxytetrahydrofuran [periplasm] -> ADP [cytosol] + H+ [cytosol] + (2R,4S)-2-methyl-2,3,3,4-tetrahydroxytetrahydrofuran [cytosol] + Phosphate [cytosol]. Autoinducer-2 ABC transporter, encoded by k141_153_30.
- (2R,4S)-2-methyl-2,3,3,4-tetrahydroxytetrahydrofuran [cytosol] -> (2R,4S)-2-methyl-2,3,3,4-tetrahydroxytetrahydrofuran [periplasm]. Quorum signal AI-2 exporter, no gene assigned.
- L-Arabinose [periplasm] + H+ [periplasm] -> L-Arabinose [cytosol] + H+ [cytosol]. L-arabinose transport via proton symport (periplasm), encoded by k141_107_148.
- L-Arabinose [cytosol] + H+ [periplasm] -> L-Arabinose [periplasm] + H+ [cytosol]. L-arabinose transport via proton antiport (periplasm), encoded by k141_61_17.
- Cadmium [cytosol] + H+ [periplasm] + Potassium [periplasm] -> Cadmium [periplasm] + H+ [cytosol] + Potassium [cytosol]. Cadmium (Cd+2) transport out via proton antiport (periplasm), encoded by k141_27_95 or (k141_27_94 and k141_27_95).
- Potassium [cytosol] + Ammonium [periplasm] -> Potassium [periplasm] + Ammonium [cytosol]. Ammonium transport out via K+ antiport (periplasm), encoded by k141_153_50.
- Co2+ [cytosol] + H+ [periplasm] + Potassium [periplasm] -> Co2+ [periplasm] + H+ [cytosol] + Potassium [cytosol]. Cobalt transport out via proton antiporter (periplasm), encoded by k141_27_95 or (k141_27_94 and k141_27_95).
- Fe2+ [cytosol] + H+ [periplasm] + Potassium [periplasm] -> Fe2+ [periplasm] + H+ [cytosol] + Potassium [cytosol]. Iron(II) transport out via antiport (periplasm), encoded by k141_27_95 or (k141_27_94 and k141_27_95).
- Fe2+ [periplasm] + GTP [cytosol] + H2O [cytosol] -> Fe2+ [cytosol] + GDP [cytosol] + H+ [cytosol] + Phosphate [cytosol]. Iron (II) transport via ABC system (GTP) (periplasm), encoded by k141_103_5.
- ATP [cytosol] + H2O [cytosol] + Potassium [periplasm] -> ADP [cytosol] + H+ [periplasm] + Potassium [cytosol] + Phosphate [cytosol]. H+/K+ gastric/non-gastric P-ATPase and ABC ATPase (periplasm) (EC 3.6.3.10, 3.6.3.12), encoded by k141_136_149 and k141_136_151 and k141_92_4.
- H+ [periplasm] + Potassium [periplasm] + Nickel [cytosol] -> H+ [cytosol] + Potassium [cytosol] + Nickel [periplasm]. Nickel transport out via antiport (periplasm), encoded by k141_27_95 or (k141_27_94 and k141_27_95).
- H+ [periplasm] + Potassium [periplasm] + Zinc [cytosol] -> H+ [cytosol] + Potassium [cytosol] + Zinc [periplasm]. Zinc transport out via antiport (periplasm), encoded by k141_27_95 or (k141_27_94 and k141_27_95).
- ATP [cytosol] + D-Carnitine [periplasm] + H2O [cytosol] -> ADP [cytosol] + D-Carnitine [cytosol] + H+ [cytosol] + Phosphate [cytosol]. D-carnitine transport via ABC system (periplasm), encoded by k141_114_2 and k141_114_3.
- D-Carnitine [cytosol] + L-Carnitine [periplasm] -> D-Carnitine [periplasm] + L-Carnitine [cytosol]. L-carnitine/D-carnitine antiporter (periplasm), no gene assigned.
- ATP [cytosol] + Chromate [periplasm] + H2O [cytosol] -> ADP [cytosol] + Chromate [cytosol] + H+ [cytosol] + Phosphate [cytosol]. Chromate transport via ABC system (periplasm), encoded by k141_133_38 or k141_56_8.
- Chromate [cytosol] + H+ [periplasm] -> Chromate [periplasm] + H+ [cytosol]. Chromate transport out via proton antiport (cytoplasm to periplasm), encoded by k141_114_14.
- ATP [cytosol] + L-Cysteine [cytosol] + H2O [cytosol] -> ADP [cytosol] + L-Cysteine [periplasm] + H+ [cytosol] + Phosphate [cytosol]. L-cysteine export via ABC system (cytoplasm to periplasm) (EC 3.6.3.21), encoded by k141_37_108.
- ATP [cytosol] + L-Cysteine [periplasm] + H2O [cytosol] -> ADP [cytosol] + L-Cysteine [cytosol] + H+ [cytosol] + Phosphate [cytosol]. L-cysteine uptake via ABC system (periplasm) (EC 3.6.3.21), encoded by k141_37_139 or k141_56_8.
- D Arabinose [periplasm] + H+ [periplasm] -> D Arabinose [cytosol] + H+ [cytosol]. D-arabinose transport via proton symport (periplasm), encoded by k141_107_148.
- D Arabinose [cytosol] + H+ [periplasm] -> D Arabinose [periplasm] + H+ [cytosol]. D-arabinose transport via proton antiport (periplasm), encoded by k141_61_17.
- ATP [cytosol] + Glycine betaine [periplasm] + H2O [cytosol] -> ADP [cytosol] + Glycine betaine [cytosol] + H+ [cytosol] + Phosphate [cytosol]. Glycine betaine transport via ABC system (periplasm), encoded by k141_114_2 or (k141_114_2 and k141_114_3) or (k141_114_2 and k141_114_3 and k141_114_4).
- Glycine betaine [cytosol] + H+ [periplasm] -> Glycine betaine [periplasm] + H+ [cytosol]. Glycine betaine transport via proton antiport (periplasm), no gene assigned.
- ATP [cytosol] + H2O [cytosol] + L-Lysine [periplasm] -> ADP [cytosol] + H+ [cytosol] + L-Lysine [cytosol] + Phosphate [cytosol]. L-lysine transport via ABC system (periplasm) (EC 3.6.3.21), encoded by k141_132_24 or k141_37_139 or k141_8_66.
- H+ [periplasm] + L-Lysine [cytosol] -> H+ [cytosol] + L-Lysine [periplasm]. L-lysine transport out via proton antiport (cytoplasm to periplasm), encoded by k141_108_63.
- H+ [periplasm] + Melibiose [periplasm] -> H+ [cytosol] + Melibiose [cytosol]. Melibiose transport in via symport (periplasm), encoded by k141_129_52.
- H+ [periplasm] + Melibiose [cytosol] -> H+ [cytosol] + Melibiose [periplasm]. Melibiose transport in via antiport (periplasm), encoded by k141_61_17.
- Manganese [cytosol] -> Manganese [periplasm]. Manganese transport in via permease (no H+), encoded by k141_129_26.
- H+ [periplasm] + Manganese [periplasm] -> H+ [cytosol] + Manganese [cytosol]. Manganese (Mn+2) transport in via proton symport (periplasm), encoded by k141_102_42 or k141_14_12.
- ATP [cytosol] + H2O [cytosol] + Protoheme [periplasm] -> ADP [cytosol] + H+ [cytosol] + Protoheme [cytosol] + Phosphate [cytosol]. Protoheme transport via ABC system  periplasm to cytosol, encoded by k141_149_12 and k141_27_152.
- ATP [cytosol] + H2O [cytosol] + Protoheme [cytosol] -> ADP [cytosol] + H+ [cytosol] + Protoheme [periplasm] + Phosphate [cytosol]. Protoheme transport via ABC system (periplasm) (EC 3.6.3.41), encoded by k141_129_49.
- ATP [cytosol] + H2O [cytosol] + Spermidine [periplasm] -> ADP [cytosol] + H+ [cytosol] + Phosphate [cytosol] + Spermidine [cytosol]. Spermidine transport via ABC system (periplasm) (EC 3.6.3.31), encoded by k141_150_76 or (k141_150_76 and k141_150_77) or (k141_150_76 and k141_150_77 and k141_150_78).
- H+ [periplasm] + Spermidine [cytosol] -> H+ [cytosol] + Spermidine [periplasm]. Spermidine transport out via proton antiport (periplasm), no gene assigned.